Vitamin B6 metabolism in an organism or community that the file does not name
Subsystem of HOT1A3_Union_nogap_model_SEED_model (wosnat/HOT1A3-model), a genome-scale metabolic model of an organism or community that the file does not name. It holds 17 reactions and 12 genes.
The model file names no subsystems; reactions are grouped by the subsystem or pathway that their identifiers have in BiGG, VMH, KEGG or MetaCyc, so a group may be only a fragment of its pathway.

1. D-erythrose 4-phosphate:NAD+ oxidoreductase (rxn01331_c0), EC 1.2.1.72
   H2O + NAD + D-Erythrose4-phosphate → NADH + 2 H+ + 4-Phosphoerythronate  (cytosol_0)
   Genes: ACZ81_RS03940 or ACZ81_RS11725

2. 4-phospho-D-erythronate:NAD+ 2-oxidoreductase (rxn02939_c0), EC 1.1.1.290
   NAD + 4-Phosphoerythronate ⇌ NADH + H+ + 2-Oxo-3-hydroxy-4-phosphobutanoate  (cytosol_0)
   Genes: ACZ81_RS12310

3. O-Phospho-4-hydroxy-L-threonine:2-oxoglutarate aminotransferase (rxn03445_c0), EC 2.6.1.52
   2-Oxoglutarate + 4-(Phosphonooxy)-threonine ⇌ L-Glutamate + 2-Oxo-3-hydroxy-4-phosphobutanoate  (cytosol_0)
   Genes: ACZ81_RS10685

4. NAD-dependent threonine 4-phosphate dehydrogenase (rxn03951_c0), EC 1.1.1.262
   NAD + 4-(Phosphonooxy)-threonine ⇌ NADH + H+ + 2-Amino-3-oxo-4-phosphonooxybutyrate  (cytosol_0)
   Genes: ACZ81_RS03495

5. rxn05116 (rxn05116_c0)
   H+ + 2-Amino-3-oxo-4-phosphonooxybutyrate → CO2 + 3-Amino-2-oxopropyl phosphate  (cytosol_0)
   Genes: ACZ81_RS03495

6. pyridoxine 5'-phosphate synthase (rxn04070_c0), EC 2.6.99.2
   1-deoxy-D-xylulose5-phosphate + 3-Amino-2-oxopropyl phosphate → 2 H2O + Phosphate + H+ + Pyridoxine phosphate  (cytosol_0)
   Genes: ACZ81_RS03545

7. pyridoxine-5'-phosphate phosphohydrolase (rxn01398_c0), EC 3.1.3.74
   H2O + Pyridoxine phosphate → Phosphate + Pyridoxol  (cytosol_0)
   Genes: ACZ81_RS09440

8. ATP pyridoxine 5 phosphotransferase (rxn01396_c0), EC 2.7.1.-, 2.7.1.35
   ATP + Pyridoxol → ADP + H+ + Pyridoxine phosphate  (cytosol_0)
   Genes: ACZ81_RS15060

9. Pyridoxine 5-phosphate:oxygen oxidoreductase (deaminating) (rxn00209_c0), EC 1.4.3.5
   O2 + Pyridoxine phosphate → Pyridoxal phosphate + H2O2  (cytosol_0)
   Genes: ACZ81_RS08605 or ACZ81_RS13095

10. pyridoxal-5'-phosphate phosphohydrolase (rxn00123_c0), EC 3.1.3.74
   H2O + Pyridoxal phosphate → Phosphate + Pyridoxal  (cytosol_0)
   Genes: ACZ81_RS09440

11. ATP:pyridoxal 5'-phosphotransferase (rxn00124_c0), EC 2.7.1.35
   ATP + Pyridoxal → ADP + Pyridoxal phosphate + H+  (cytosol_0)
   Genes: ACZ81_RS15060

12. Pyridoxamine-5'-phosphate:2-oxoglutarate aminotransferase (rxn00848_c0), EC 2.6.1.54
   Pyruvate + Pyridoxamine phosphate ⇌ Pyridoxal phosphate + D-Alanine  (cytosol_0)
   Genes: ACZ81_RS13050

13. Pyridoxine:oxygen oxidoreductase (deaminating) (rxn01252_c0), EC 1.1.3.12, 1.4.3.5
   O2 + Pyridoxol → H2O2 + Pyridoxal  (cytosol_0)
   Genes: ACZ81_RS13095 or ACZ81_RS08605

14. Pyridoxamine:oxygen oxidoreductase (deaminating) (rxn01251_c0), EC 1.4.3.5
   H2O + O2 + PM → NH3 + H2O2 + Pyridoxal  (cytosol_0)
   Genes: ACZ81_RS08605 or ACZ81_RS13095

15. O-Phospho-4-hydroxy-L-threonine phospho-lyase (adding water) (rxn03446_c0), EC 4.2.3.1
   H2O + 4-(Phosphonooxy)-threonine → Phosphate + 4-Hydroxy-L-threonine  (cytosol_0)
   Genes: ACZ81_RS15055

16. ATP:pyridoxal 5'-phosphotransferase (rxn01807_c0), EC 2.7.1.35
   ATP + PM → ADP + H+ + Pyridoxamine phosphate  (cytosol_0)
   Genes: ACZ81_RS15060

17. Pyridoxamine-5'-phosphate:oxygen oxidoreductase (deaminating) (rxn00208_c0), EC 1.4.3.5
   H2O + O2 + Pyridoxamine phosphate → NH3 + Pyridoxal phosphate + H2O2  (cytosol_0)
   Genes: ACZ81_RS13095 or ACZ81_RS08605